Cardiolipin Biosynthesis CL(16:1(9Z)/16:1(9Z)/18:1(9Z)/22:5(7Z,10Z,13Z,16Z,19Z)) (SMP0027551, PW028428)

Organism: Homo sapiens
Category: Metabolite Pathway / Metabolic

Description
Cardiolipin (CL) is an important component of the inner mitochondrial membrane where it constitutes about 20% of the total lipid composition. It is essential for the optimal function of numerous enzymes that are involved in mitochondrial energy metabolism. (Wikipedia) Cardiolipin biosynthesis occurs mainly in the mitochondria, but there also exists an alternative synthesis route for CDP-diacylglycerol that takes place in the endoplasmic reticulum. This second route may supplement this pathway. All membrane-localized enzymes are coloured dark green in the image. First, dihydroxyacetone phosphate (or glycerone phosphate) from glycolysis is used by the cytosolic enzyme glycerol-3-phosphate dehydrogenase [NAD(+)] to synthesize sn-glycerol 3-phosphate. Second, the mitochondrial outer membrane enzyme glycerol-3-phosphate acyltransferase esterifies an acyl-group to the sn-1 position of sn-glycerol 3-phosphate to form 1-acyl-sn-glycerol 3-phosphate (lysophosphatidic acid or LPA). Third, the enzyme 1-acyl-sn-glycerol-3-phosphate acyltransferase converts LPA into phosphatidic acid (PA or 1,2-diacyl-sn-glycerol 3-phosphate) by esterifying an acyl-group to the sn-2 position of the glycerol backbone. PA is then transferred to the inner mitochondrial membrane to continue cardiolipin synthesis. Fourth, magnesium-dependent phosphatidate cytidylyltransferase catalyzes the conversion of PA into CDP-diacylglycerol. Fifth, CDP-diacylglycerol--glycerol-3-phosphate 3-phosphatidyltransferase synthesizes phosphatidylglycerophosphate (PGP). Sixth, phosphatidylglycerophosphatase and protein-tyrosine phosphatase dephosphorylates PGP to form phosphatidylglycerol (PG). Last, cardiolipin synthase catalyzes the synthesis of cardiolipin by transferring a phosphatidyl group from a second CDP-diacylglycerol to PG. It requires a divalent metal cation cofactor.

Proteins
Phosphatidate cytidylyltransferase 2 (CDS2, O95674); Cardiolipin synthase (CRLS1, Q9UJA2); CDP-diacylglycerol--glycerol-3-phosphate 3-phosphatidyltransferase, mitochondrial (PGS1, Q32NB8); Glycerol-3-phosphate acyltransferase 1, mitochondrial (GPAM, Q9HCL2); Glycerol-3-phosphate dehydrogenase [NAD(+)], cytoplasmic (GPD1, P21695); Phosphatidylglycerophosphatase and protein-tyrosine phosphatase 1 (PTPMT1, Q8WUK0); 1-acyl-sn-glycerol-3-phosphate acyltransferase epsilon (AGPAT5, Q9NUQ2)

Metabolites
CDP-DG(16:1(9Z)/16:1(9Z)); CDP-DG(18:1(9Z)/22:5(7Z,10Z,13Z,16Z,19Z)); CL(16:1(9Z)/16:1(9Z)/18:1(9Z)/22:5(7Z,10Z,13Z,16Z,19Z)); Coenzyme A; Cytidine monophosphate; Cytidine triphosphate; Dihydroxyacetone phosphate; Glycerol 3-phosphate; Hydrogen Ion; LPA(16:1(9Z)/0:0); NAD; NADH; PA(16:1(9Z)/16:1(9Z)); PG(16:1(9Z)/16:1(9Z)); PGP(16:1(9Z)/16:1(9Z)); Palmitoleyl-CoA; Phosphate; Pyrophosphate; Water

Reactions and transport
1. NADH + Dihydroxyacetone phosphate + Hydrogen Ion => NAD + Glycerol 3-phosphate; catalyst: Glycerol-3-phosphate dehydrogenase [NAD(+)], cytoplasmic (GPD1)
2. Palmitoleyl-CoA + Glycerol 3-phosphate => Coenzyme A + LPA(16:1(9Z)/0:0); catalyst: Glycerol-3-phosphate acyltransferase 1, mitochondrial (GPAM)
3. LPA(16:1(9Z)/0:0) + Palmitoleyl-CoA => Coenzyme A + PA(16:1(9Z)/16:1(9Z)); catalyst: 1-acyl-sn-glycerol-3-phosphate acyltransferase epsilon (AGPAT5)
4. Cytidine triphosphate + PA(16:1(9Z)/16:1(9Z)) => CDP-DG(16:1(9Z)/16:1(9Z)) + Pyrophosphate; catalyst: Phosphatidate cytidylyltransferase 2 (CDS2); EC 2.7.7.41
5. CDP-DG(16:1(9Z)/16:1(9Z)) + Glycerol 3-phosphate => Cytidine monophosphate + PGP(16:1(9Z)/16:1(9Z)); catalyst: CDP-diacylglycerol--glycerol-3-phosphate 3-phosphatidyltransferase, mitochondrial (PGS1); EC 2.7.8.5
6. PGP(16:1(9Z)/16:1(9Z)) + Water => PG(16:1(9Z)/16:1(9Z)) + Phosphate; catalyst: Phosphatidylglycerophosphatase and protein-tyrosine phosphatase 1 (PTPMT1)
7. CDP-DG(18:1(9Z)/22:5(7Z,10Z,13Z,16Z,19Z)) + PG(16:1(9Z)/16:1(9Z)) => Cytidine monophosphate + CL(16:1(9Z)/16:1(9Z)/18:1(9Z)/22:5(7Z,10Z,13Z,16Z,19Z)); catalyst: Cardiolipin synthase (CRLS1)

Linked pathways
Glycolysis via Dihydroxyacetone phosphate

References
PMID 16678169, PMID 21173190, PMID 22409430, PMID 18238778, PMID 16460752, PMID 24549054, PMID 7772607, PMID 14702039, PMID 17974005